One subsystem of P1_G3 (Mvgnu/glyclact), a genome-scale metabolic model of an organism or community that the file does not name: 6 reactions and 6 genes.
The model file names no subsystems; reactions are grouped by the subsystem or pathway that their identifiers have in BiGG, VMH, KEGG or MetaCyc, so a group may be only a fragment of its pathway.

1. 2-dehydro-3-deoxy-phosphogluconate aldolase, EC 4.1.3.16, 4.1.3.42
   4 Hydroxy 2 oxoglutarate <-> Glyoxylate + Pyruvate  (cytosol)

2. Glyoxylate oxidase
   Glyoxylate + H2O + NAD+ -> 2 H+ + NADH + Oxalate  (cytosol)
   Genes: IHANNKHC_03297

3. Glycolate oxidase, EC 1.1.3.15
   Glycolate + O2 -> Glyoxylate + Hydrogen peroxide  (cytosol)
   Genes: IHANNKHC_04394

4. Glycine oxidase, EC 1.4.3.19, 1.4.3.3
   Glycine + H2O + O2 -> Glyoxylate + Hydrogen peroxide + Ammonium  (cytosol)
   Genes: IHANNKHC_00677 or IHANNKHC_01829

5. (3R)-3-Hydroxybutanoyl-CoA hydro-lyase, EC 4.2.1.55
   (R)-3-Hydroxybutyryl-CoA <-> Crotonoyl-CoA + H2O  (cytosol)
   Genes: IHANNKHC_03459

6. Tartronate semialdehyde reductase (NADP)
   2-Hydroxy-3-oxopropanoate + H+ + NADPH -> (R)-Glycerate + NADP+  (cytosol)
   Genes: IHANNKHC_03551

Genes: IHANNKHC_03297, IHANNKHC_04394, IHANNKHC_00677, IHANNKHC_01829, IHANNKHC_03459, IHANNKHC_03551

Subsystem: Glyoxylate and dicarboxylate metabolism